Taurine and hypotaurine metabolism in Levilactobacillus brevis
Subsystem of 1580.66 (emmamglass/ProbioticsAndWomensHealth), a genome-scale metabolic model of Levilactobacillus brevis. It holds 4 reactions and 9 genes.
The model file names no subsystems; reactions are grouped by the subsystem or pathway that their identifiers have in BiGG, VMH, KEGG or MetaCyc, so a group may be only a fragment of its pathway.
Gene identifiers with a prefix, such as lbr:LVIS_0674, appear to be sequence matches in KEGG and can belong to other species.

reaction | equation | compartment | EC | gene rule | PMID
rxn34298_c: Acetyl-Coa:Phosphate Acetyltransferase | Acetyl-CoA + Phosphate <=> Acetylphosphate + CoA | cytosol | 2.3.1.8 | lbr:LVIS_0674 or rtg:NCTC13098_06494 | -
rxn34299_c: Acetate Kinase (Ec:2.7.2.1) | Acetate + ATP <=> ADP + Acetylphosphate | cytosol | 2.7.2.1, 2.7.2.15 | achr:C2U31_11105 or lbr:LVIS_0129 or lbk:LVISKB_1532 or lbr:LVIS_1190 | -
rxn01784_c: 3-Sulfino-L-alanine carboxy-lyase | 3-Sulfinoalanine + H+ => Hypotaurine + CO2 | cytosol | 4.1.1.15, 4.1.1.29 | lbr:LVIS_1847 or dalk:DSCA_19510 or lbr:LVIS_0079 | -
rxn01231_c: 3-Sulfo-L-Alanine Carboxy-Lyase (Taurine-Forming) | L-Cysteate + H+ => CO2 + Taurine | cytosol | 4.1.1.-, 4.1.1.15, 4.1.1.29 | lbr:LVIS_1847 or dalk:DSCA_19510 or lbr:LVIS_0079 | -

Genes: lbr:LVIS_0674, rtg:NCTC13098_06494, achr:C2U31_11105, lbr:LVIS_0129, lbk:LVISKB_1532, lbr:LVIS_1190, lbr:LVIS_1847, dalk:DSCA_19510, lbr:LVIS_0079